4-aminobutanoate degradation III in an organism or community that the file does not name
Subsystem of Mada106 (Talon-Jost/SynCom), a genome-scale metabolic model of an organism or community that the file does not name. It holds 5 reactions and 13 genes.

1. Succinate-semialdehyde:NAD+ oxidoreductase (rxn00508_c0), EC 1.2.1.24
   H2O + NAD + 4-Oxobutanoate => 2 H+ + NADH + Succinate  (cytosol)
   Genes: gnl_DSMZ_unitig_0_quiver_consensus_1021363_1022832 or gnl_DSMZ_unitig_0_quiver_consensus_1032989_1034404 or gnl_DSMZ_unitig_0_quiver_consensus_1567961_1566486 or gnl_DSMZ_unitig_0_quiver_consensus_2459018_2457528 or gnl_DSMZ_unitig_0_quiver_consensus_2879809_2881311 or gnl_DSMZ_unitig_0_quiver_consensus_3071914_3070475

2. Succinate-semialdehyde:NADP+ oxidoreductase (rxn00509_c0), EC 1.2.1.79
   H2O + NADP + 4-Oxobutanoate => 2 H+ + NADPH + Succinate  (cytosol)
   Genes: gnl_DSMZ_unitig_0_quiver_consensus_1021411_1022826 or gnl_DSMZ_unitig_0_quiver_consensus_1032989_1034404 or gnl_DSMZ_unitig_0_quiver_consensus_1567961_1566486 or gnl_DSMZ_unitig_0_quiver_consensus_2459018_2457528 or gnl_DSMZ_unitig_0_quiver_consensus_2879809_2881311 or gnl_DSMZ_unitig_0_quiver_consensus_3071938_3070481

3. beta-alanine:2-oxoglutarate aminotransferase (rxn00657_c0), EC 2.6.1.120
   2-Oxoglutarate + beta-Alanine <=> L-Glutamate + 3-Oxopropanoate  (cytosol)
   Genes: gnl_DSMZ_unitig_0_quiver_consensus_1020694_1019390 or gnl_DSMZ_unitig_0_quiver_consensus_3014707_3013403 or gnl_DSMZ_unitig_0_quiver_consensus_3072092_3073279

4. 4-hydroxybutanoate:NADP+ oxidoreductase (rxn38971_c0), EC 1.2.1.16
   H+ + NADPH + 4-Oxobutanoate => NADP + 4-Hydroxybutanoate  (cytosol)
   Genes: gnl_DSMZ_unitig_0_quiver_consensus_1021417_1022817 or gnl_DSMZ_unitig_0_quiver_consensus_1033031_1034449 or gnl_DSMZ_unitig_0_quiver_consensus_3071914_3070475

5. 4-Hydroxybutanoate:NAD+ oxidoreductase (rxn38972_c0), EC 1.2.1.16
   H+ + NADH + 4-Oxobutanoate <=> NAD + 4-Hydroxybutanoate  (cytosol)
   Genes: gnl_DSMZ_unitig_0_quiver_consensus_1021417_1022817 or gnl_DSMZ_unitig_0_quiver_consensus_1033031_1034449 or gnl_DSMZ_unitig_0_quiver_consensus_3071914_3070475